One subsystem of AGORA2 Escherichia coli O127 H27 str C43 90, a genome-scale metabolic model of Escherichia coli O127 H27 str C43 90, version 2.01: 15 reactions and 13 genes.

reaction | equation | compartment | EC | gene rule | PMID
4-hydroxy-tetrahydrodipicolinate synthase | L-Aspartate 4-semialdehyde + Pyruvate <=> 4-hydroxy-tetrahydrodipicolinate + H2O + H+ | cytosol | - | 1090929.3.2560.peg or 1090929.3.4665.peg | -
4-hydroxy-tetrahydrodipicolinate reductase | 4-hydroxy-tetrahydrodipicolinate + H+ + NADH <=> H2O + NAD+ + 2,3,4,5-Tetrahydrodipicolinate | cytosol | - | 1090929.3.30.peg | -
tetrahydrodipicolinate succinylase | H2O + Succinyl-CoA + 2,3,4,5-Tetrahydrodipicolinate => CoA + N-Succinyl-2-L-amino-6-oxoheptanedioate | cytosol | 2.3.1.117 | 1090929.3.187.peg | -
succinyldiaminopimelate transaminase | 2-Oxoglutarate + N-Succinyl-LL-2,6-diaminoheptanedioate <=> L-glutamate + N-Succinyl-2-L-amino-6-oxoheptanedioate | cytosol | 2.6.1.17 | 1090929.3.3488_8.peg | -
5-aminopentanoate:2-oxoglutarate aminotransferase | 5-Aminopentanoate + 2-Oxoglutarate <=> L-glutamate + 5-Oxopentanoate | cytosol | 2.6.1.48 | - | -
glutarate-semialdehyde:NAD+ oxidoreductase | H2O + NAD+ + 5-Oxopentanoate <=> Glutarate + 2 H+ + NADH | cytosol | 1.2.1.20 | - | -
glutaryl-CoA synthetase | ATP + CoA + Glutarate => ADP + glutaryl-CoA(5-) + phosphate | cytosol | 6.2.1.6 | - | -
N-acetyl-L,L-diaminopimelate deacetylase | H2O + N6-Acetyl-LL-2,6-diaminoheptanedioate <=> LL-2,6-Diaminoheptanedioate + Acetate | cytosol | 3.5.1.47 | 1090929.3.3977_17.peg | -
diaminopimelate epimerase | LL-2,6-Diaminoheptanedioate <=> meso-2,6-Diaminoheptanedioate | cytosol | 5.1.1.7 | C4390_RS05075 | -
diaminopimelate decarboxylase | meso-2,6-Diaminoheptanedioate + H+ => CO2 + L-lysine | cytosol | 4.1.1.20 | 1090929.3.2216_21.peg or 1090929.3.3991_22.peg | -
Lysine 2,3-aminomutase (EC 5.4.3.2) | L-lysine <=> (3S)-3,6-Diaminohexanoate | cytosol | 5.4.3.2 | C4390_RS03380 | -
lysine decarboxylase | H+ + L-lysine => 1,5-Diaminopentane + CO2 | cytosol | 4.1.1.18 | C4390_RS03655 or C4390_RS22400 | -
Cadaverine aminotranferase | 1,5-Diaminopentane + 2-Oxoglutarate => L-glutamate + H2O + H+ + Piperideine | cytosol | - | - | -
Piperideine dehydrogenase | 2 H2O + NAD+ + Piperideine => 5-Aminopentanoate + H+ + NADH | cytosol | 1.5.1 | - | -
succinyl-diaminopimelate desuccinylase | H2O + N-Succinyl-LL-2,6-diaminoheptanedioate => LL-2,6-Diaminoheptanedioate + Succinate | cytosol | 3.5.1.18 | 1090929.3.2553.peg | -

Subsystem: Lysine metabolism